One subsystem of Path2Models BMID000000142405, a genome-scale metabolic model of Anabaena cylindrica (strain ATCC 27899 / PCC 7122): 1 reaction and 3 genes.
The model assigns no subsystems; reactions are grouped by the KEGG pathway of their KEGG reaction, so a group may be only a fragment of its pathway. Arrows are two-way because the pipeline did not curate directions.

- H(+) + GDP-alpha-D-mannose + Dolichyl phosphate <-> Dolichyl phosphate D-mannose + GDP(2-) in the intracellular. GDPmannose:dolichyl-phosphate O-beta-D-mannosyltransferase (EC 2.4.1.83), encoded by Anacy_2498 or Anacy_2776 or Anacy_3646.

Genes: Anacy_2498, Anacy_2776, Anacy_3646

Subsystem: N-Glycan biosynthesis